Cardiolipin Biosynthesis CL(i-12:0/a-13:0/i-17:0/18:0) (SMP0350712)

Organism: Homo sapiens
Category: Metabolite Pathway / Metabolic

Description
Cardiolipin (CL) is an important component of the inner mitochondrial membrane where it constitutes about 20% of the total lipid composition. It is essential for the optimal function of numerous enzymes that are involved in mitochondrial energy metabolism (Wikipedia). Cardiolipin biosynthesis occurs mainly in the mitochondria, but there also exists an alternative synthesis route for CDP-diacylglycerol that takes place in the endoplasmic reticulum. This second route may supplement this pathway. All membrane-localized enzymes are coloured dark green in the image. First, dihydroxyacetone phosphate (or glycerone phosphate) from glycolysis is used by the cytosolic enzyme glycerol-3-phosphate dehydrogenase [NAD(+)] to synthesize sn-glycerol 3-phosphate. Second, the mitochondrial outer membrane enzyme glycerol-3-phosphate acyltransferase esterifies an acyl-group to the sn-1 position of sn-glycerol 3-phosphate to form 1-acyl-sn-glycerol 3-phosphate (lysophosphatidic acid or LPA). Third, the enzyme 1-acyl-sn-glycerol-3-phosphate acyltransferase converts LPA into phosphatidic acid (PA or 1,2-diacyl-sn-glycerol 3-phosphate) by esterifying an acyl-group to the sn-2 position of the glycerol backbone. PA is then transferred to the inner mitochondrial membrane to continue cardiolipin synthesis. Fourth, magnesium-dependent phosphatidate cytidylyltransferase catalyzes the conversion of PA into CDP-diacylglycerol. Fifth, CDP-diacylglycerol--glycerol-3-phosphate 3-phosphatidyltransferase synthesizes phosphatidylglycerophosphate (PGP). Sixth, phosphatidylglycerophosphatase and protein-tyrosine phosphatase dephosphorylates PGP to form phosphatidylglycerol (PG). Last, cardiolipin synthase catalyzes the synthesis of cardiolipin by transferring a phosphatidyl group from a second CDP-diacylglycerol to PG. It requires a divalent metal cation cofactor.

Proteins
Glycerol-3-phosphate dehydrogenase [NAD(+)], cytoplasmic (GPD1, P21695); 1-Acyl-sn-glycerol-3-phosphate acyltransferase epsilon (AGPAT5, Q9NUQ2); Phosphatidate cytidylyltransferase 2 (CDS2, O95674); CDP-diacylglycerol--glycerol-3-phosphate 3-phosphatidyltransferase, mitochondrial (PGS1, Q32NB8); Phosphatidylglycerophosphatase and protein-tyrosine phosphatase 1 (PTPMT1, Q8WUK0); Cardiolipin synthase (CRLS1, Q9UJA2); Glycerol-3-phosphate acyltransferase

Genes in the diagram
GPAM

Metabolites
Anteisotridecanoyl-CoA; CDP-DG(i-12:0/a-13:0); Coenzyme A; Cytidine monophosphate; Cytidine triphosphate; Dihydroxyacetone phosphate; Glycerol 3-phosphate; Hydrogen Ion; Isododecanoyl-CoA; LysoPA(i-12:0/0:0); NAD; NADH; PA(i-12:0/a-13:0); PG(16:0/16:0); PGP(i-12:0/a-13:0); Phosphate; Pyrophosphate; Water

Reactions among these elements
1. Dihydroxyacetone phosphate + NADH => Glycerol 3-phosphate + NAD; catalysed by Glycerol-3-phosphate dehydrogenase [NAD(+)], cytoplasmic (GPD1)
2. Isododecanoyl-CoA + Glycerol 3-phosphate => Coenzyme A + LysoPA(i-12:0/0:0); catalysed by Glycerol-3-phosphate acyltransferase (GPAM)
3. LysoPA(i-12:0/0:0) + Anteisotridecanoyl-CoA => PA(i-12:0/a-13:0) + Coenzyme A; catalysed by 1-Acyl-sn-glycerol-3-phosphate acyltransferase epsilon (AGPAT5)
4. Cytidine triphosphate + PA(i-12:0/a-13:0) => Pyrophosphate + CDP-DG(i-12:0/a-13:0); catalysed by Phosphatidate cytidylyltransferase 2 (CDS2)
5. CDP-DG(i-12:0/a-13:0) + Glycerol 3-phosphate => PGP(i-12:0/a-13:0) + Cytidine monophosphate; catalysed by CDP-diacylglycerol--glycerol-3-phosphate 3-phosphatidyltransferase, mitochondrial (PGS1)

References
PMID 16678169, PMID 21173190, PMID 22409430, PMID 16460752, PMID 24549054, PMID 7772607, PMID 14702039, PMID 17974005